One subsystem of Genome-scale model of Yarrowia lipolytica W29 (yhong075-sketch/iyali26_gem), a genome-scale metabolic model of Yarrowia lipolytica: 5 reactions and 4 genes.

reaction | equation | compartment | EC | gene rule | PMID
galactokinase | ATP + D-galactose -> 2 H+_p+1 + ADP + alpha-D-galactose 1-phosphate | cytoplasm | 2.7.1.6 | YALI1_C18258g | -
galactose-1-phosphate uridylyltransferase | 2 H+_p+1 + UTP + alpha-D-galactose 1-phosphate -> diphosphate + UDP-D-galactose | cytoplasm | 2.7.7.10, 2.7.7.64, 2.7.7.9 | YALI1_F31405g | -
UDPglucose 4-epimerase | UDP-D-glucose + 2 H+_p+1 <-> UDP-D-galactose | cytoplasm | 5.1.3.2 | COBRAProtein655 | -
UDPglucose--hexose-1-phosphate uridylyltransferase | UDP-D-glucose + alpha-D-galactose 1-phosphate + 4 H+_p+1 <-> UDP-D-galactose + D-glucose 1-phosphate | cytoplasm | 2.7.7.12 | YALI1_F31405g | -
UTP-glucose-1-phosphate uridylyltransferase | UTP + D-glucose 1-phosphate <-> 2 H+_p+1 + UDP-D-glucose + diphosphate | cytoplasm | 2.7.7.9 | YALI1_A02775g | -

Genes: YALI1_C18258g, YALI1_F31405g, COBRAProtein655, YALI1_A02775g

Subsystem: Galactose metabolism